# De Novo Triacylglycerol Biosynthesis TG(i-22:0/i-22:0/15:0) (SMP0107954, PW108995)

Organism: Rattus norvegicus
Category: Metabolic

## Description
A triglyceride (TG, triacylglycerol, TAG, or triacylglyceride) is an ester derived from glycerol and three fatty acids. Triglycerides are the main constituents of body fat in humans and other animals, as well as vegetable fat. They are also present in the blood to enable the bidirectional transference of adipose fat and blood glucose from the liver, and are a major component of human skin oils (Wikipedia). De novo biosynthesis of triglycerides is also known as the phosphatidic acid pathway, and it is mainly associated with the liver and adipose tissue. All membrane-localized enzymes are coloured dark green in the image. First, dihydroxyacetone phosphate (or glycerone phosphate) from glycolysis is used by the cytosolic enzyme glycerol-3-phosphate dehydrogenase [NAD(+)] to synthesize sn-glycerol 3-phosphate. Second, the mitochondrial outer membrane enzyme glycerol-3-phosphate acyltransferase esterifies an acyl-group to the sn-1 position of sn-glycerol 3-phosphate to form 1-acyl-sn-glycerol 3-phosphate (lysophosphatidic acid or LPA). The next three steps are localized to the endoplasmic reticulum membrane. The enzyme 1-acyl-sn-glycerol-3-phosphate acyltransferase converts LPA into phosphatidic acid (1,2-diacyl-sn-glycerol 3-phosphate) by esterifying an acyl-group to the sn-2 position of the glycerol backbone. Next, magnesium-dependent phosphatidate phosphatase catalyzes the conversion of phosphatidic acid into diacylglycerol. Last, the enzyme diacylglycerol O-acyltransferase synthesizes triacylglycerol from diacylglycerol and a fatty acyl-CoA.

## Reactions
1. NADH + Dihydroxyacetone phosphate + Hydrogen Ion => NAD + Glycerol 3-phosphate; catalyst: Glycerol-3-phosphate dehydrogenase [NAD(+)], cytoplasmic (Gpd1l)
2. Isodocosanoyl-CoA + Glycerol 3-phosphate => Coenzyme A + LPA(i-22:0/0:0); catalyst: Glycerol-3-phosphate acyltransferase 2, mitochondrial (Gpat2)
3. Transport: LPA(i-22:0/0:0) [Mitochondrial Outer Membrane] => LPA(i-22:0/0:0) [Endoplasmic Reticulum Membrane]
4. LPA(i-22:0/0:0) + Isodocosanoyl-CoA => Coenzyme A + PA(i-22:0/i-22:0); catalyst: 1-acylglycerol-3-phosphate O-acyltransferase 1
5. Water + PA(i-22:0/i-22:0) => DG(i-22:0/i-22:0/0:0) + Phosphate; catalyst: Lipin 2
6. DG(i-22:0/i-22:0/0:0) + Pentadecanoyl-CoA => Coenzyme A + TG(i-22:0/i-22:0/15:0); catalyst: Diacylglycerol O-acyltransferase (Dgat1)

## Linked pathways
Glycolysis via Dihydroxyacetone phosphate

## Proteins
Glycerol-3-phosphate dehydrogenase [NAD(+)] (Gpd1l, D3ZAP9); Glycerol-3-phosphate acyltransferase 2, mitochondrial (Gpat2, D3ZI76); 1-acylglycerol-3-phosphate O-acyltransferase 1; Lipin 2; Diacylglycerol O-acyltransferase 1 (Dgat1, Q9ERM3)

## Metabolites
Coenzyme A; DG(i-22:0/i-22:0/0:0); Dihydroxyacetone phosphate; Glycerol 3-phosphate; Hydrogen Ion; Isodocosanoyl-CoA; LPA(i-22:0/0:0); NAD; NADH; PA(i-22:0/i-22:0); Pentadecanoyl-CoA; Phosphate; TG(i-22:0/i-22:0/15:0); Water